Prokaryote_Universal (emmamglass/reconstructor), a genome-scale metabolic model of an organism or community that the file does not name: subsystems with one or two reactions (part 4 of 7)
The model file names no subsystems; reactions are grouped by the subsystem or pathway that their identifiers have in BiGG, VMH, KEGG or MetaCyc, so a group may be only a fragment of its pathway.

daidzin and daidzein degradation
1. dihydrodaidzein reductase (rxn23386_c), EC 1.3.1.-
   NADPH + H+ + (S)-4',7-dihydroxyisoflavanone <=> NADP + (3R,4S)-tetrahydrodaidzein  (cytosol)

NADPH repair (eukaryotes)
1. Atp-Dependent Nad(P)H-Hydrate Dehydratase (rxn23413_c), EC 4.2.1.93
   ATP + (6S)-6-beta-Hydroxy-1,4,5,6-tetrahydronicotinamide-adenine dinucleotide 2'-phosphate => NADPH + ADP + Phosphate + H+  (cytosol)

NADPH repair (prokaryotes)
1. (6R)-6beta-hydroxy-1,4,5,6-tetrahydronicotinamide-adenine-dinucleotide-phosphate 6-epimerase (rxn23415_c), EC 5.1.99.-, 5.1.99.6
   (6R)-6beta-Hydroxy-1,4,5,6-tetrahydronicotinamide-adenine dinucleotide phosphate <=> (6S)-6-beta-Hydroxy-1,4,5,6-tetrahydronicotinamide-adenine dinucleotide 2'-phosphate  (cytosol)
2. (6S)-6beta-hydroxy-1,4,5,6-tetrahydronicotinamide-adenine-dinucleotide-phosphate hydro-lyase (ADP-hydrolysing; NADPH-forming) (rxn23414_c), EC 4.2.1.-, 4.2.1.136
   ADP + (6S)-6-beta-Hydroxy-1,4,5,6-tetrahydronicotinamide-adenine dinucleotide 2'-phosphate => NADPH + Phosphate + AMP + 2 H+  (cytosol)

2-isopropylphenol degradation
1. 2-isopropylphenol-3-monooxygenase (rxn23425_c), EC 1.14.13.-
   NADH + O2 + H+ + 1-Hydroxy-2-isopropylbenzene => H2O + NAD + 3-Isopropylcatechol  (cytosol)
2. 3-isopropylcatechol-1,2-dioxygenase (rxn23427_c), EC 1.13.11.-
   O2 + 3-Isopropylcatechol => H+ + 2-Hydroxy-6-oxo-7-methylocta-2,4-dienoate  (cytosol)

stearate biosynthesis I (animals and fungi)
1. 3-oxo-stearoyl-CoA-reductase (rxn23530_c), EC 1.1.1.-
   NADP + (3R)-3-hydroxyoctadecanoyl-CoA <=> NADPH + H+ + 3-Oxostearoyl-CoA  (cytosol)
2. 3-oxo-stearoyl-CoA-reductase (rxn25650_c), EC 1.1.1.-
   NADP + (3R)-3-hydroxyoctadecanoyl-CoA <=> NADPH + H+ + 3-Oxostearoyl-CoA  (cytosol)

wax esters biosynthesis II
1. RXN-13293 (rxn23550_c), EC 1.2.1.-
   NADH + H+ + Long-Chain-Aldehydes <=> NAD + Long-Chain-Primary-Alcohols  (cytosol)
2. Long-Chain Acyl-Coa Reductase (rxn41007_c)
   NAD + CoA + Long-Chain-Aldehydes <=> NADH + H+ + Long-Chain-Acyl-CoAs  (cytosol)

N1-methyl-N3-aminocarboxypropyl-pseudouridine-modified rRNA biosynthesis
1. 18S rRNA (pseudouridine1191-N1)-methyltransferase (rxn23586_c), EC 2.1.1.-, 2.1.1.260
   S-Adenosyl-L-methionine + 18S-rRNA-pseudouridine-1191 <=> S-Adenosyl-homocysteine + H+ + 18S-rRNA-N1-methylpseudouridine-1191  (cytosol)
2. rRNA pseudouridine synthase (rxn41377_c), EC 5.4.99.-
   16S rRNA uracil <=> 16S-rRNA-pseudouridine516  (cytosol)

the visual cycle II (molluscs)
1. 11-cis-retinal-[retinal-binding protein]:metarhodopsin retinal transferase (rxn23611_c)
   11C-Retinal-RALBPs + Metarhodopsins-II <=> All-trans-retinal-RALBPs + Rhodopsins  (cytosol)

4-coumarate degradation (anaerobic)
1. 3-(4-hydroxyphenyl)-3-hydroxy-propionyl-CoA aldolase (rxn23641_c), EC 4.1.2.-
   3-(4-hydroxyphenyl)-3-hydroxy-propanoyl-CoA <=> Acetyl-CoA + p-Hydroxybenzaldehyde  (cytosol)
2. 4-hydroxybenzaldehyde dehydrogenase (rxn23643_c), EC 1.2.1.-
   H2O + p-Hydroxybenzaldehyde + NAD(P)+ <=> 2 H+ + 4-Hydroxybenzoate + NADH-P-OR-NOP  (cytosol)

glycolate degradation II
1. RXN-1744 (rxn23730_c)
   H+ + 6 Glycolate => 4 H2O + 2 CO2 + Acetate + 2 Succinate  (cytosol)

carbon disulfide oxidation I (anaerobic)
1. RXN-2189 (rxn23777_c), EC 4.4.1.27
   H2O + CS2 <=> H+ + H2S + Carbonyl sulfide  (cytosol)
2. RXN-1901 (rxn23755_c), EC 3.13.1.7
   H2O + Carbonyl sulfide <=> CO2 + H+ + H2S  (cytosol)

homogalacturonan biosynthesis
1. RXN-2081 (rxn23767_c), EC 2.1.1.-
   S-Adenosyl-L-methionine + 1-4-alpha-D-galacturonosyl <=> S-Adenosyl-homocysteine + Methylesterified-Homogalacturonan  (cytosol)
2. RXN-2081 (rxn23768_c), EC 2.1.1.-
   S-Adenosyl-L-methionine + 1-4-alpha-D-galacturonosyl <=> S-Adenosyl-homocysteine + Methylesterified-Homogalacturonan  (cytosol)

plastoquinol-9 biosynthesis I
1. RXN-2762 (rxn23805_c), EC 2.1.1.-
   S-Adenosyl-L-methionine + 2-Methyl-6-solanyl-1,4-benzoquinol => S-Adenosyl-homocysteine + H+ + Plastoquinol-9  (cytosol)
2. RXN-2762 (rxn23806_c), EC 2.1.1.-
   S-Adenosyl-L-methionine + 2-Methyl-6-solanyl-1,4-benzoquinol => S-Adenosyl-homocysteine + H+ + Plastoquinol-9  (cytosol)

indole-3-acetate inactivation II
1. RXN-3185 (rxn23844_c)
   H2O + (2-oxindol-3-yl)acetyl-L-aspartate <=> L-Aspartate + 2-hydroxy-(1H-indol-3-yl)acetate  (cytosol)
2. RXN-3185 (rxn33279_c)
   H2O + (2-oxindol-3-yl)acetyl-L-aspartate <=> L-Aspartate + 2-hydroxy-(1H-indol-3-yl)acetate  (cytosol)

ammonia oxidation III
1. RXN-3482 (rxn23853_c)
   Pyruvate + Hydroxylamine <=> H2O + pyruvic oxime  (cytosol)
2. RXN-3483 (rxn23854_c)
   O2 + pyruvic oxime => Pyruvate + Nitrite  (cytosol)

1,8-cineole degradation
1. RXN-4342 (rxn23932_c)
   O2 + 2 H+ + 1,8-Cineol <=> H2O + 6-endo-Hydroxycineole  (cytosol)
2. rxn42354_c, EC 1.14.14.56
   O2 + 1,8-Cineol + Red-NADPH-Hemoprotein-Reductases <=> H2O + H+ + Flavin + (1R,4S,6S)-1,3,3-trimethyl-2-oxabicyclo[2.2.2]octan-6-ol  (cytosol)

cis-zeatin biosynthesis
1. RXN-4541 (rxn23957_c)
   H2O + cis-Zeatin riboside <=> cis-Zeatin + (2R,3R,4R)-2,3,4,5-tetrahydroxypentanal  (cytosol)
2. rxn41166_c, EC 2.5.1.75
   DMAPP + 16S -rRNA adenine <=> PPi + H+ + 2-methylthio-N-dimethylallyladenosine37 in tRNA  (cytosol)

naringenin glycoside biosynthesis
1. RXN-5381 (rxn24069_c), EC 2.4.1.185
   Naringenin + UDP-GLUCOSE => UDP + Prunin  (cytosol)
2. RXN-7732 (rxn24413_c), EC 2.4.1.-
   UDP-L-rhamnose + Prunin <=> UDP + Narirutin  (cytosol)

choline degradation IV
1. RXN-6268 (rxn24144_c)
   Betaine aldehyde hydrate => H2O + Betaine aldehyde  (cytosol)
2. RXN-6268 (rxn33070_c)
   Betaine aldehyde hydrate => H2O + Betaine aldehyde  (cytosol)

p-cumate degradation to 2-hydroxypentadienoate
1. RXN-668 (rxn24185_c), EC 3.7.1.-
   H2O + 2-Hydroxy-6-oxo-7-methylocta-2,4-dienoate => H+ + Isobutyrate + 2-keto-4-pentenoate  (cytosol)
2. rxn44939_c
   H2O + 2-Hydroxy-6-oxo-7-methylocta-2,4-dienoate => H+ + Isobutyrate + (2Z)-2-hydroxypenta-2,4-dienoate  (cytosol)

volatile cinnamoic ester biosynthesis
1. RXN-6721 (rxn24197_c)
   S-Adenosyl-L-methionine + (E)-Cinnamate <=> S-Adenosyl-homocysteine + Methyl cinnamate  (cytosol)

L-glutamate degradation IV
1. 4-Aminobutyrate Transaminase (Pyruvate Dependent) (rxn24213_c), EC 2.6.1.-, 2.6.1.19, 2.6.1.96
   Pyruvate + GABA <=> L-Alanine + 4-Oxobutanoate  (cytosol)
2. 4-aminobutanoate:pyruvate aminotransferase (rxn28328_c), EC 2.6.1.-, 2.6.1.19, 2.6.1.96
   Pyruvate + GABA <=> L-Alanine + 4-Oxobutanoate  (cytosol)

lathyrine biosynthesis
1. RXN-7 (rxn24217_c)
   L-Serine + H+ + 2-amino-4-carboxypyrimidine => H2O + CO2 + Lathyrine  (cytosol)

aloesone biosynthesis I
1. RXN-7342 (rxn24284_c), EC 2.3.1.-
   Acetyl-CoA + 5 H+ + 6 Malonyl-CoA => H2O + 7 CoA + 7 CO2 + 2-acetonyl-7-hydroxy-5-methylchromone  (cytosol)

mimosine biosynthesis
1. L-Mimosine Synthase (rxn24297_c), EC 2.5.1.52
   O-Acetyl-L-serine + 3,4-Dihydroxypyridine <=> Acetate + H+ + L-Mimosine  (cytosol)

willardiine and isowillardiine biosynthesis
1. RXN-7541 (rxn24304_c), EC 2.5.1.53
   Uracil + O-Acetyl-L-serine <=> Acetate + H+ + L-willardiine  (cytosol)
2. RXN-7543 (rxn24305_c), EC 2.5.1.53
   Uracil + O-Acetyl-L-serine <=> Acetate + H+ + Isowillardiine  (cytosol)

L-histidine degradation V
1. RXN-7571 (rxn24313_c), EC 2.6.1.58
   Pyruvate + L-Histidine <=> L-Alanine + Imidazole pyruvate  (cytosol)
2. RXN-7571 (rxn38416_c), EC 2.6.1.58
   Pyruvate + L-Histidine <=> L-Alanine + Imidazole pyruvate  (cytosol)

caffeine biosynthesis I
1. 7-methylxanthosine nucleosidase (rxn24323_c), EC 3.2.2.25
   H2O + 7-Methylxanthosine <=> H+ + 7-Methylxanthine + (2R,3R,4R)-2,3,4,5-tetrahydroxypentanal  (cytosol)

theobromine biosynthesis II (via xanthine)
1. RXN-7602 (rxn24324_c)
   S-Adenosyl-L-methionine + XAN <=> S-Adenosyl-homocysteine + H+ + 3-Methylxanthine  (cytosol)
2. RXN-7603 (rxn24325_c)
   S-Adenosyl-L-methionine + 3-Methylxanthine <=> S-Adenosyl-homocysteine + H+ + Theobromine  (cytosol)

L-methionine degradation I (to L-homocysteine)
1. RXN-7605 (rxn24326_c), EC 2.1.1.-
   S-Adenosyl-L-methionine + Demethylated-methyl-acceptors <=> S-Adenosyl-homocysteine + H+ + Methylated-methyl-acceptors  (cytosol)

pinosylvin metabolism
1. RXN-7611 (rxn24328_c)
   3 H+ + 3 Malonyl-CoA + 3-phenylpropanoyl-CoA => 4 CoA + 4 CO2 + Dihydropinosylvin  (cytosol)
2. RXN-7612 (rxn24329_c)
   S-Adenosyl-L-methionine + Pinosylvin <=> S-Adenosyl-homocysteine + H+ + 5-Methoxy-3-stilbenol  (cytosol)

pinobanksin biosynthesis
1. RXN-7689 (rxn24379_c)
   S-Adenosyl-L-methionine + Pinocembrin <=> S-Adenosyl-homocysteine + H+ + Pinostrobin  (cytosol)

L-leucine degradation II
1. RXN-7690 (rxn24380_c)
   2-Oxoglutarate + L-beta-Leucine <=> L-Glutamate + beta-Ketoisocaproate  (cytosol)
2. RXN-7691 (rxn24381_c)
   H2O + beta-Ketoisocaproate => Acetate + H+ + Isobutyrate  (cytosol)

ponciretin biosynthesis
1. Apigenin 4'-O-Methyltransferase (rxn24435_c), EC 2.1.1.231
   S-Adenosyl-L-methionine + 4',5,7-trihydroxyflavan-4-one <=> S-Adenosyl-homocysteine + H+ + Isosakuranetin  (cytosol)
2. Apigenin 4'-O-Methyltransferase (rxn41286_c), EC 2.1.1.231
   S-Adenosyl-L-methionine + Naringenin <=> S-Adenosyl-homocysteine + H+ + Isosakuranetin  (cytosol)

anthocyanin biosynthesis (delphinidin 3-O-glucoside)
1. RXN-7815 (rxn24461_c), EC 2.4.1.115
   H+ + Ephdine + UDP-GLUCOSE <=> UDP + Mirtillin  (cytosol)

aromatic polyketides biosynthesis
1. RXN-7822 (rxn24463_c), EC 2.3.1.-
   3 H+ + 3 Malonyl-CoA + 4-Coumaroyl-CoA <=> 4 CoA + 3 CO2 + p-Coumaroyltriacetic acid lactone  (cytosol)

factor 420 polyglutamylation
1. Coenzyme F420-0:L-Glutamate Ligase (rxn24597_c), EC 6.3.2.31
   L-Glutamate + GTP + 10-[(2S,3S,4R)-5-{[(1S)-1-carboxylatoethyl phosphonato]oxy}-2,3,4-trihydroxypentyl]-8-hydroxy- 2,4-dioxo-2H,3H,4H,10H-pyrimido[4,5-b]quinolin-3-ide => Phosphate + GDP + H+ + 1-deoxy-5-O-({[(2S)-1-{[(1S)-1,3-dicarboxylatopropyl]amino}-1-oxopropan-2-yl]oxy}phosphinato)-1-(8-hydroxy-2,4-dioxo-3,4-dihydropyrimido[4,5-b]quinolin-3-id-10(4H)-yl)-D-ribitol  (cytosol)
2. Cofe-Af (rxn24598_c), EC 6.3.2.34
   L-Glutamate + GTP + 1-deoxy-5-O-({[(2S)-1-{[(1S)-1,3-dicarboxylatopropyl]amino}-1-oxopropan-2-yl]oxy}phosphinato)-1-(8-hydroxy-2,4-dioxo-3,4-dihydropyrimido[4,5-b]quinolin-3-id-10(4H)-yl)-D-ribitol => Phosphate + GDP + H+ + coenzyme F420-2  (cytosol)

methanogenesis from methanol
1. methanol-corrinoid protein Co-methyltransferase (rxn24606_c), EC 2.1.1.90
   H+ + Methanol + Co(I)FeSP <=> H2O + METHYL-MTAC  (cytosol)
2. [methyl-Co(III) methanol-specific corrinoid protein]:coenzyme M methyltransferase (rxn24607_c), EC 2.1.1.246
   CoM + METHYL-MTAC <=> H+ + Methyl CoM + Co(I)FeSP  (cytosol)

methanogenesis from methylamine
1. methylamine-corrinoid protein Co-methyltransferase (rxn24608_c), EC 2.1.1.248
   H+ + Methanamine + MtmC-Proteins <=> NH3 + Methylated-MtmC-Proteins  (cytosol)
2. [methyl-Co(III) methylamine-specific corrinoid protein]:coenzyme M methyltransferase (rxn24609_c), EC 2.1.1.247
   CoM + Methylated-MtmC-Proteins <=> H+ + Methyl CoM + MtmC-Proteins  (cytosol)

methanogenesis from dimethylamine
1. dimethylamine-corrinoid protein Co-methyltransferase (rxn24610_c), EC 2.1.1.249
   H+ + (CH3)2NH + MtbC-Proteins <=> Methanamine + Methylated-MtbC-Proteins  (cytosol)
2. RXN-8101 (rxn24611_c), EC 2.1.1.247
   CoM + Methylated-MtbC-Proteins <=> H+ + Methyl CoM + MtbC-Proteins  (cytosol)

methanogenesis from trimethylamine
1. trimethylamine-corrinoid protein Co-methyltransferase (rxn24612_c), EC 2.1.1.250
   H+ + (CH3)3N + MttC-Proteins <=> (CH3)2NH + Methylated-MttC-Proteins  (cytosol)
2. RXN-8103 (rxn24613_c), EC 2.1.1.247
   CoM + Methylated-MttC-Proteins <=> H+ + Methyl CoM + MttC-Proteins  (cytosol)

methanogenesis from dimethylsulfide
1. RXN-8125 (rxn24637_c), EC 2.1.1.251
   H+ + Methyl sulfide + MtsB-Proteins <=> MTTL + Methylated-MtsB-Proteins  (cytosol)
2. RXN-8126 (rxn24638_c), EC 2.1.1.251
   CoM + Methylated-MtsB-Proteins <=> H+ + Methyl CoM + MtsB-Proteins  (cytosol)

methanogenesis from methanethiol
1. RXN-8128 (rxn24639_c), EC 2.1.1.251
   MTTL + MtsB-Proteins <=> H2S + Methylated-MtsB-Proteins  (cytosol)

methanogenesis from methylthiopropanoate
1. RXN-8130 (rxn24640_c), EC 2.1.1.251
   H+ + 3-Methylthiopropionate + MtsB-Proteins <=> 3-mercaptopropanoate + Methylated-MtsB-Proteins  (cytosol)

methanogenesis from tetramethylammonium
1. tetramethylammonium-corrinoid protein Co-methyltransferase (rxn24641_c), EC 2.1.1.252
   H+ + (CH3)4N(+) + MtqC-Proteins <=> (CH3)3N + Methylated-MtqC-Proteins  (cytosol)
2. [methyl-(Co(III) tetramethylammonium-specific corrinoid protein]:coenzyme M methyltransferase (rxn24642_c), EC 2.1.1.253
   CoM + Methylated-MtqC-Proteins <=> H+ + Methyl CoM + MtqC-Proteins  (cytosol)

cardiolipin biosynthesis II
1. RXN-8141 (rxn24650_c), EC 2.7.8.41
   CDP-DAG + L-1-PHOSPHATIDYL-GLYCEROL <=> CMP + H+ + CARDIOLIPIN  (cytosol)
2. RXN-8141 (rxn24651_c), EC 2.7.8.41
   CDP-DAG + L-1-PHOSPHATIDYL-GLYCEROL <=> CMP + H+ + CARDIOLIPIN  (cytosol)

abscisic acid degradation by glucosylation
1. Abscisate Beta-Glucosyltransferase (rxn24655_c), EC 2.4.1.263
   H+ + (-)-ABA + UDP-GLUCOSE <=> UDP + Abscisic acid glucose ester  (cytosol)

L-lysine degradation IV
1. RXN-8182 (rxn24668_c), EC 1.2.1.20
   H2O + NADP + 5-Oxopentanoate <=> NADPH + 2 H+ + Glutarate  (cytosol)
2. rxn43527_c
   Succinyl-CoA + Glutarate <=> Succinate + Glutaryl-CoA  (cytosol)

thiosulfate disproportionation I (thiol-dependent)
1. thiosulfate-thiol sulfurtransferase (rxn24684_c), EC 2.8.1.3
   H2S2O3 + 2 Thiols <=> H+ + Sulfite + H2S + Disulfides  (cytosol)
2. thiosulfate-thiol sulfurtransferase (rxn24685_c), EC 2.8.1.3
   H2S2O3 + 2 Thiols <=> H+ + Sulfite + H2S + Disulfides  (cytosol)

siroheme amide biosynthesis
1. RXN-8212 (rxn24695_c), EC 6.3.5.M1
   H2O + ATP + L-Glutamine + Sirohydrochlorin <=> ADP + Phosphate + L-Glutamate + H+ + siroamide  (cytosol)
2. RXN-8213 (rxn24696_c), EC 4.99.1.M1
   Fe2+ + siroamide <=> 2 H+ + siroheme amide  (cytosol)

L-lysine degradation VII
1. RXN-8243 (rxn24718_c)
   H2O2 + 2-Oxo-6-aminocaproate => H2O + CO2 + 5-Aminopentanoate  (cytosol)

hyoscyamine and scopolamine biosynthesis
1. RXN-8254 (rxn24723_c), EC 2.3.1.185
   Tropine + phenyllactatyl-CoA => CoA + 6 H+ + Littorine  (cytosol)

methylquercetin biosynthesis
1. RXN-8262 (rxn24726_c), EC 2.1.1.-
   S-Adenosyl-L-methionine + Quercetin <=> S-Adenosyl-homocysteine + H+ + Isorhamnetin  (cytosol)

carbon disulfide oxidation II (aerobic)
1. RXN-8272 (rxn24741_c)
   NADH + O2 + 2 H+ + CS2 <=> H2O + NAD + H2S + Carbonyl sulfide  (cytosol)
2. rxn47309_c
   2 NADH + O2 + H+ + CS2 <=> H2O + 2 NAD + H2S + Carbonyl sulfide  (cytosol)

chalcone 2'-O-glucoside biosynthesis
1. RXN-8283 (rxn24749_c), EC 2.4.1.-
   H+ + Isosalipurpol + UDP-GLUCOSE <=> UDP + Phlorizin chalcone  (cytosol)
2. rxn42320_c
   UDP-glucose + 3 H+ + Apigenin <=> UDP + Phlorizin chalcone  (cytosol)

thio-molybdenum cofactor biosynthesis
1. Hmcs (rxn24844_c), EC 2.8.1.9
   2 H+ + L-Cysteine + Mo-molybdopterin <=> H2O + L-Alanine + Mo(=O)(=S)-molybdopterin cofactor  (cytosol)

chlorophyll a degradation II
1. RXN-8357 (rxn24852_c), EC 3.1.1.14
   H2O + Pheophytins <=> H+ + Phytol + Pheophorbide a  (cytosol)
2. RXN-8357 (rxn24853_c), EC 3.1.1.14
   H2O + Pheophytins <=> H+ + Phytol + Pheophorbide a  (cytosol)

(5Z)-icosenoate biosynthesis
1. RXN-8372 (rxn24873_c)
   Icosanoyl-CoA => 2 H+ + (5Z)-eicosenoyl-CoA  (cytosol)
2. rxn47634_c, EC 1.14.19.10
   O2 + 2 H+ + Icosanoyl-CoA + 2 FERROCYTOCHROME-B5 <=> 2 H2O + (5Z)-eicosenoyl-CoA + 2 Cytochromes-B-Oxidized  (cytosol)

chrysophanol biosynthesis
1. RXN-8404 (rxn24899_c)
   NADPH + H+ + Emodin <=> H2O + NADP + Chrysophanol  (cytosol)

calendate biosynthesis
1. RXN-8411 (rxn24906_c)
   Linoleate => 2 H+ + (8E,10E,12Z)-octadeca-8,10,12-trienoate  (cytosol)

punicate biosynthesis
1. RXN-8412 (rxn24907_c)
   Linoleate => 2 H+ + Punicic acid  (cytosol)
2. rxn40738_c, EC 1.14.19.16
   O2 + 2 H+ + 2 FERROCYTOCHROME-B5 + (9Z,12Z)-octadeca-9,12-dienoyl-containing glycerolipid <=> 2 H2O + 2 Cytochromes-B-Oxidized + Punicoyl-Lipid  (cytosol)

beta-caryophyllene biosynthesis
1. RXN-8432 (rxn24919_c), EC 4.2.3.-
   Farnesyldiphosphate => PPi + H+ + beta-Elemene  (cytosol)

B series fagopyritols biosynthesis
1. RXN-8435 (rxn24921_c), EC 2.4.1.-
   UDP-galactose + (+)-chiro-inositol <=> UDP + 2-O-alpha-D-galactopyranosyl-D-chiro-inositol  (cytosol)
2. rxn42867_c
   (+)-chiro-inositol + UDP-D-galactopyranose <=> UDP + 2-O-alpha-D-galactopyranosyl-D-chiro-inositol  (cytosol)

A series fagopyritols biosynthesis
1. RXN-8438 (rxn24924_c), EC 2.4.1.-
   UDP-galactose + (+)-chiro-inositol <=> UDP + O-alpha-D-galactopyranosyl-(1->3)-1D-chiro-inositol  (cytosol)
2. rxn41909_c
   (+)-chiro-inositol + UDP-D-galactopyranose <=> UDP + O-alpha-D-galactopyranosyl-(1->3)-1D-chiro-inositol  (cytosol)

pyridine nucleotide cycling (plants)
1. nicotinamide-beta-riboside hydrolase (rxn24927_c), EC 3.2.2.-
   H2O + N-Ribosylnicotinamide => H+ + Nicotinamide + (2R,3R,4R)-2,3,4,5-tetrahydroxypentanal  (cytosol)
2. RXN-8442 (rxn24928_c), EC 2.4.2.-
   H+ + Niacin + D-ribulose 1-phosphate <=> Phosphate + Nicotinate D-ribonucleoside  (cytosol)

rutin biosynthesis
1. RXN-8449 (rxn24931_c), EC 2.4.1.159
   UDP-L-rhamnose + 2-(3,4-dihydroxyphenyl)-3-(beta-D-glucopyranosyloxy)-5-hydroxy-4-oxo-4H-chromen-7-olate <=> UDP + Rutin  (cytosol)

raspberry ketone biosynthesis
1. 4-coumaroyl-CoA:malonyl-CoA 4-coumaryltransferase (4-hydroxybenzalacetone-forming) (rxn24941_c), EC 2.3.1.-, 2.3.1.212
   H2O + H+ + Malonyl-CoA + 4-Coumaroyl-CoA => 2 CoA + 2 CO2 + p-Hydroxybenzalacetone  (cytosol)
2. RXN-8459 (rxn24942_c), EC 1.3.1.-
   NADPH + H+ + p-Hydroxybenzalacetone <=> NADP + 4-hydroxyphenylbutan-2-one  (cytosol)

betaxanthin biosynthesis (via dopaxanthin)
1. RXN-8488 (rxn24959_c), EC 1.14.18.-
   O2 + L-Ascorbate + H+ + Portulacaxanthin II => H2O + Dehydroascorbate + Dopaxanthin  (cytosol)

amaranthin biosynthesis
1. RXN-8492 (rxn24960_c), EC 2.3.1.-
   Amaranthin + 1-O-(4-coumaroyl)-beta-D-glucose <=> beta-D-Glucose + 4-coumaroylamaranthin  (cytosol)
2. rxn47641_c
   Amaranthin + 1-O-(4-coumaroyl)-beta-D-glucose <=> D-Glucose + 4-coumaroylamaranthin  (cytosol)

9-lipoxygenase and 9-allene oxide synthase pathway
1. RXN-8499 (rxn24961_c)
   9(S)-HPOD <=> H2O + 9,10-EOD  (cytosol)
2. RXN-8501 (rxn24962_c)
   (12Z)-9-hydroxy-10-oxo-octadec-12-enoate => H2O + 9,10-EOD  (cytosol)

divinyl ether biosynthesis II
1. RXN-8504 (rxn24964_c), EC 4.2.1.M18
   13(S)-HPODE <=> H2O + (9Z,11E,1'E)-12-(1'-Ehexenyloxy)-9,11-dodecadienoate  (cytosol)
2. RXN-8504 (rxn24965_c), EC 4.2.1.M18
   13(S)-HPODE <=> H2O + (9Z,11E,1'E)-12-(1'-Ehexenyloxy)-9,11-dodecadienoate  (cytosol)

superpathway of oleoresin turpentine biosynthesis
1. (2E,6E)-farnesyl-diphosphate diphosphate-lyase (alpha-longipinene-forming) (rxn25009_c), EC 4.2.3.80
   Farnesyldiphosphate <=> PPi + H+ + 2,6,6,9-tetramethyltricyclo[5.4.0.0(2,8)]undec-9-ene  (cytosol)

selinene biosynthesis
1. RXN-8587 (rxn25015_c), EC 4.2.3.-
   Farnesyldiphosphate => PPi + H+ + Alpha-selinene  (cytosol)

beta-cubebene biosynthesis
1. Beta-Cubebene Synthase (rxn25031_c), EC 4.2.3.-, 4.2.3.128
   Farnesyldiphosphate <=> PPi + H+ + beta-Cubebene  (cytosol)

bergamotene biosynthesis I
1. Trans-Alpha-Bergamotene Synthase (rxn25039_c), EC 4.2.3.81
   Farnesyldiphosphate <=> PPi + H+ + (-)-exo-alpha-bergamotene  (cytosol)

superpathway of betalain biosynthesis
1. RXN-8623 (rxn25041_c), EC 1.10.3.-
   O2 + 2 H+ + Dopamine => 2 H2O + Dopamine quinone  (cytosol)

gramine biosynthesis
1. RXN-8686 (rxn25071_c), EC 2.1.1.-
   S-Adenosyl-L-methionine + (1H-indol-3-yl)methanaminium <=> S-Adenosyl-homocysteine + H+ + (1H-indol-3-yl)-N-methylmethanamine  (cytosol)
2. RXN-8687 (rxn25072_c), EC 2.1.1.-
   S-Adenosyl-L-methionine + (1H-indol-3-yl)-N-methylmethanamine => S-Adenosyl-homocysteine + H+ + Gramine  (cytosol)

4-nitrophenol degradation I
1. 4-nitrophenol 4-monooxygenase (rxn25117_c), EC 1.14.13.167
   O2 + H+ + PNP + NADH-P-OR-NOP <=> H2O + Nitrite + Chinone + NAD(P)+  (cytosol)
2. 4-nitrophenol 4-monooxygenase (rxn37365_c)
   NADH + O2 + H+ + PNP <=> H2O + NAD + Nitrite + Chinone  (cytosol)

methyl parathion degradation
1. RXN-8743 (rxn25120_c), EC 3.1.8.1
   H2O + Methylparathion <=> H+ + PNP + O,O-dimethyl phosphorothionate  (cytosol)

diethylphosphate degradation
1. RXN-8747 (rxn25122_c), EC 3.1.3.-
   H2O + Diethylphosphoric acid => H+ + Ethanol + ethylphosphate  (cytosol)
2. RXN-8748 (rxn25123_c), EC 3.1.3.1
   H2O + ethylphosphate => Phosphate + Ethanol  (cytosol)

adenosylcobalamin biosynthesis I (anaerobic)
1. rxn46637_c, EC 2.1.1.289
   S-Adenosyl-L-methionine + Cobalt-precorrin 7 <=> S-Adenosyl-homocysteine + 2 H+ + Co-precorrin-8X  (cytosol)
2. RXN-8768 (rxn25132_c), EC 5.4.99.60
   Co-precorrin-8X <=> Cobyrinate  (cytosol)

2-keto-L-gulonate biosynthesis
1. RXN-8779 (rxn25141_c)
   (3S,4R,5S)-3,4,5,6-tetrahydroxy-2-oxohexanal <=> L-sorbosone 2,6-lactone  (cytosol)

L-ascorbate biosynthesis III
1. RXN-8780 (rxn25142_c)
   (3S,4R,5S)-3,4,5,6-tetrahydroxy-2-oxohexanal => L-sorbosone 1,4-lactone  (cytosol)

acetate formation from acetyl-CoA (succinate)
1. RXN-8807 (rxn25165_c), EC 2.8.3.18
   Acetyl-CoA + Succinate <=> Acetate + Succinyl-CoA  (cytosol)

penicillin K biosynthesis
1. RXN-8809 (rxn25166_c), EC 2.3.1.164
   H2O + Octanoyl-CoA + Isopenicillin N => CoA + H+ + L-2-Aminoadipate + Penicillin K  (cytosol)

cephamycin C biosynthesis
1. RXN-8811 (rxn25167_c)
   H2O + O-Carbamoyl-deacetylcephalosporin C <=> 2 H+ + 7a-Hydroxy-o-carbamoyl-deacetylcephalosporin C  (cytosol)

2-nitrotoluene degradation
1. RXN-8819 (rxn25170_c)
   O2 + 2 H+ + 1-methyl-2-nitrobenzene <=> Nitrite + 3-Methylcatechol  (cytosol)
2. rxn45379_c
   NADH + O2 + H+ + 1-methyl-2-nitrobenzene <=> NAD + Nitrite + 3-Methylcatechol  (cytosol)

clavulanate biosynthesis
1. RXN-8893 (rxn25218_c)
   NADPH + H+ + (3R,5R)-clavaldehyde <=> NADP + Clavulanate  (cytosol)

shikonin biosynthesis
1. RXN-8924 (rxn25236_c)
   H2O + Deoxyshikonin <=> 2 H+ + Alkannin  (cytosol)

farnesene biosynthesis
1. RXN-8931 (rxn25240_c)
   Farnesyldiphosphate => PPi + H+ + (3Z,6E)-3,7,11-trimethyldodeca-1,3,6,10-tetraene  (cytosol)

vestitol and sativan biosynthesis
1. RXN-8936 (rxn25242_c), EC 1.3.1.-
   NADPH + H+ + (-)-Medicarpin <=> NADP + Vestitol  (cytosol)
2. RXN-8937 (rxn25243_c), EC 2.1.1.-
   S-Adenosyl-L-methionine + Vestitol <=> S-Adenosyl-homocysteine + H+ + (-)-Sativan  (cytosol)

atrazine degradation III
1. RXN-8938 (rxn25244_c)
   H2O + H+ + Hydroxyatrazine <=> 2,4-Dihydroxy-6-(N'-ethyl)amino-1,3,5-triazine + 2-Propanamine  (cytosol)

3,5-dimethoxytoluene biosynthesis
1. RXN-9017 (rxn25308_c)
   S-Adenosyl-L-methionine + Orcinol <=> S-Adenosyl-homocysteine + H+ + 3-methoxy 5 hydroxytoluene  (cytosol)
2. RXN-9018 (rxn25309_c)
   S-Adenosyl-L-methionine + 3-methoxy 5 hydroxytoluene <=> S-Adenosyl-homocysteine + H+ + 1,3-dimethoxy-5-methylbenzene  (cytosol)

rot-2'-enonate biosynthesis
1. RXN-9052 (rxn25331_c), EC 2.1.1.-
   S-Adenosyl-L-methionine + Calycosin <=> S-Adenosyl-homocysteine + H+ + 7-hydroxy-4'5'-dimethoxyisoflavone  (cytosol)
2. RXN-9056 (rxn25334_c)
   S-Adenosyl-L-methionine + 2',7-dihydroxy-4',5'-dimethoxyisoflavone <=> S-Adenosyl-homocysteine + H+ + 7-Hydroxy-2',4',5'-trimethoxyisoflavone  (cytosol)

emodin biosynthesis
1. GedH (rxn25348_c)
   O2 + 1,3,8-Trihydroxy-6-methylanthrone => H2O + Emodin  (cytosol)

indole-3-acetate inactivation IV
1. RXN-9088 (rxn25364_c), EC 2.4.1.-
   H+ + 2-hydroxy-(1H-indol-3-yl)acetate + Glucosylated-Glucose-Acceptors <=> 1-(2-oxindole-3-acetyl)-beta-D-glucose + Non-Glucosylated-Glucose-Acceptors  (cytosol)

xylan biosynthesis
1. RXN-9093 (rxn25365_c), EC 2.4.2.-
   1-4-beta-Xylan + UDP-L-ARABINOSE <=> UDP + AX  (cytosol)
2. rxn45177_c
   UDP-L-arabinose + 1-4-beta-Xylan <=> UDP + AX  (cytosol)

indole-3-acetate inactivation VI
1. RXN-9097 (rxn25367_c), EC 2.4.1.-
   (2-oxindol-3-yl)acetyl-L-aspartate + Glucosylated-Glucose-Acceptors <=> N-(beta-glucosyl)-(oxindol-3-yl)acetyl-aspartate + Non-Glucosylated-Glucose-Acceptors  (cytosol)
2. RXN-9102 (rxn25373_c), EC 2.4.1.-
   N-(beta-glucosyl)-(oxindol-3-yl)acetyl-aspartate + Glucosylated-Glucose-Acceptors <=> N-[beta-glucosyl-(1,4)-beta-glucosyl]-(oxindol-3-yl)acetyl-aspartate + Non-Glucosylated-Glucose-Acceptors  (cytosol)

juglone biosynthesis
1. RXN-9098 (rxn25368_c)
   1-4-Dihydroxy-2-naphthoate => CO2 + H+ + 1,4-Naphthoquinone  (cytosol)

malonate decarboxylase activation
1. Malonate Decarboxylase Holo-[Acyl-Carrier Protein] Synthase (rxn25372_c), EC 2.7.7.66
   2'-(5''-triphosphoribosyl)-3'-dephospho-CoA + [a malonate decarboxylase acyl-carrier protein] <=> PPi + H+ + Holo-malonate-decarboxylases  (cytosol)

indole-3-acetate inactivation VII
1. RXN-9131 (rxn25381_c)
   (3-hydroxy-2-oxo-indol-3-yl)acetate + Glucosylated-Glucose-Acceptors <=> 2-oxindole-3-acetyl-3-O-hexose + Non-Glucosylated-Glucose-Acceptors  (cytosol)

hyperforin and adhyperforin biosynthesis
1. RXN-9135 (rxn25382_c)
   DMAPP + Geranyldiphosphate + 2-methyl-1-[2,4,6-trihydroxy-3,5-bis(3-methylbut-2-en-1-yl)phenyl]propan-1-one <=> 2 PPi + 3 H+ + Hyperforin  (cytosol)
2. rxn43908_c
   DMAPP + Geranyldiphosphate + 3,5-Bis(3-methyl-2-butenyl)phlorisovalerophenone <=> 2 PPi + 3 H+ + adhyperforin  (cytosol)

all trans undecaprenyl diphosphate biosynthesis
1. Trans-decaprenyltranstransferase (rxn25383_c), EC 2.5.1.-, 2.5.1.M1
   8 Isopentenyldiphosphate + Farnesyldiphosphate => 8 PPi + 8 H+ + (2E,6E,10E,14E,18E,22E,26E,30E,34E,38E)-3,7,11,15,19,23,27,31,35,39,43-undecamethyltetratetraconta-2,6,10,14,18,22,26,30,34,38,42-undecaen-1-yl diphosphate  (cytosol)

dodecaprenyl diphosphate biosynthesis
1. trans-undecaprenyltranstransferase (rxn25384_c), EC 2.5.1.-
   9 Isopentenyldiphosphate + Farnesyldiphosphate => 9 PPi + 9 H+ + all-trans-dodecaprenyl diphosphate  (cytosol)

dalcochinin biosynthesis
1. RXN-9162 (rxn25406_c), EC 3.2.1.-
   H2O + dalcochinin glucoside <=> 12-dihydroamorphigenin + (2R,3S,4R,5R)-2,3,4,5,6-pentahydroxyhexanal  (cytosol)
2. rxn44153_c
   H2O + dalcochinin glucoside <=> D-Glucose + 12-dihydroamorphigenin  (cytosol)

geranyl acetate biosynthesis
1. RXN-9192 (rxn25433_c)
   Acetyl-CoA + Geraniol <=> CoA + Geranyl acetate  (cytosol)
2. RXN-9194 (rxn25434_c)
   H2O + Geranyl acetate <=> Acetate + H+ + Geraniol  (cytosol)

menaquinol-9 biosynthesis
1. RXN-9205 (rxn25447_c), EC 2.1.1.163
   S-Adenosyl-L-methionine + 2-[(2E,6E,10E,14E,18E,22E,26E,30E)-3,7,11,15,19,23,27,31,35-nonamethylhexatriaconta-2,6,10,14,18,22,26,30,34-nonaen-1-yl]naphthalene-1,4-diol => S-Adenosyl-homocysteine + H+ + 2-methyl-3-[(2E,6E,10E,14E,18E,22E,26E,30E)-3,7,11,15,19,23,27,31,35-nonamethylhexatriaconta-2,6,10,14,18,22,26,30,34-nonaen-1-yl]naphthalene-1,4-diol  (cytosol)
2. RXN-9205 (rxn25448_c), EC 2.1.1.163
   S-Adenosyl-L-methionine + 2-[(2E,6E,10E,14E,18E,22E,26E,30E)-3,7,11,15,19,23,27,31,35-nonamethylhexatriaconta-2,6,10,14,18,22,26,30,34-nonaen-1-yl]naphthalene-1,4-diol => S-Adenosyl-homocysteine + H+ + 2-methyl-3-[(2E,6E,10E,14E,18E,22E,26E,30E)-3,7,11,15,19,23,27,31,35-nonamethylhexatriaconta-2,6,10,14,18,22,26,30,34-nonaen-1-yl]naphthalene-1,4-diol  (cytosol)

menaquinol-6 biosynthesis
1. RXN-9220 (rxn25456_c), EC 2.1.1.163
   S-Adenosyl-L-methionine + 2-[(2E,6E,10E,14E,18E)-3,7,11,15,19,23-hexamethyltetracosa-2,6,10,14,18,22-hexaen-1-yl]naphthalene-1,4-diol => S-Adenosyl-homocysteine + H+ + Menaquinol6  (cytosol)

phycoerythrobilin biosynthesis II
1. (3Z)-phycoerythrobilin:ferredoxin oxidoreductase (from biliverdin IXalpha) (rxn25485_c), EC 1.3.7.6
   (3Z)-Phycoerythrobilin + 2 Oxidized-ferredoxins <=> 4 H+ + Biliverdin + 2 Reduced-ferredoxins  (cytosol)
2. rxn46771_c, EC 1.3.7.6
   (3Z)-Phycoerythrobilin + 4 Oxidized-ferredoxins <=> 4 H+ + Biliverdin + 4 Reduced-ferredoxins  (cytosol)

rhodoquinone-10 biosynthesis
1. RXN-9354 (rxn25515_c)
   H2O + NH3 + Ubidecarenone => CO2 + 7 H+ + RQ10  (cytosol)

rhodoquinone-9 biosynthesis
1. RXN-9357 (rxn25517_c)
   H2O + NH3 + Ubiquinone-9 => CO2 + 7 H+ + RQ9  (cytosol)

tridecaprenyl diphosphate biosynthesis
1. Trans-dodecaprenyltranstransferase (rxn25521_c), EC 2.5.1.-
   10 Isopentenyldiphosphate + Farnesyldiphosphate => 10 PPi + 10 H+ + (3-)  (cytosol)

bacillibactin biosynthesis
1. RXN-9376 (rxn25528_c)
   ATP + Glycine => PPi + (glycyl)adenylate  (cytosol)
2. RXN-9377 (rxn25529_c)
   ATP + L-Threonine => PPi + (L-threonyl)adenylate  (cytosol)

glutaminyl-tRNAgln biosynthesis via transamidation
1. RXN-9386 (rxn25533_c)
   ATP + L-Glutamate + GLN-tRNAs <=> PPi + AMP + H+ + L-glutamyl-tRNAGln  (cytosol)
2. rxn47982_c
   H2O + ATP + L-Glutamine + L-glutamyl-tRNAGln <=> ADP + Phosphate + L-Glutamate + H+ + Charged-GLN-tRNAs  (cytosol)

m-xylene degradation (anaerobic)
1. RXN-942 (rxn25560_c)
   Fumarate + m-Xylene <=> (3-methylbenzyl)succinate  (cytosol)
2. RXN-943 (rxn25563_c)
   Succinyl-CoA + (3-methylbenzyl)succinate <=> Succinate + (3-methylbenzyl)succinyl-CoA  (cytosol)

geosmin biosynthesis
1. germacradienol lyase (rxn25599_c), EC 4.1.99.16
   Germacradienol <=> Acetone + (1S,4aS)-1,4a-dimethyl-1,2,3,4,4a,5,6,8a-octahydronaphthalene  (cytosol)
2. geosmin synthase (rxn25600_c), EC 4.1.99.16
   H2O + (1S,4aS)-1,4a-dimethyl-1,2,3,4,4a,5,6,8a-octahydronaphthalene <=> Geosmin  (cytosol)

aflatoxins B1 and G1 biosynthesis
1. 8-O-methylsterigmatocystin,NADPH:O2 oxidoreductase (aflatoxin-B forming) (rxn25626_c), EC 1.14.13.175
   2 NADPH + 2 O2 + 2 H+ + O-Methylsterigmatocystin => H2O + 2 NADP + CO2 + Methanol + Aflatoxin B1  (cytosol)
2. rxn45353_c, EC 1.14.14.117
   2 O2 + O-Methylsterigmatocystin + 2 Red-NADPH-Hemoprotein-Reductases <=> H2O + CO2 + 2 H+ + Methanol + Aflatoxin B1 + 2 Flavin  (cytosol)

CDP-diacylglycerol biosynthesis III
1. acyl phosphate:glycerol-3-phosphate acyltransferase (rxn25684_c), EC 2.3.1.-
   Glycerol-3-phosphate + Acyl-Phosphates <=> Phosphate + ACYL-SN-GLYCEROL-3P  (cytosol)
2. acyl phosphate:glycerol-3-phosphate acyltransferase (rxn25685_c), EC 2.3.1.-
   Glycerol-3-phosphate + Acyl-Phosphates <=> Phosphate + ACYL-SN-GLYCEROL-3P  (cytosol)

trehalose biosynthesis VI
1. Trehalose Synthetase (rxn25697_c), EC 2.4.1.245
   ADPglucose + (2R,3S,4R,5R)-2,3,4,5,6-pentahydroxyhexanal <=> ADP + TRHL  (cytosol)
2. rxn41403_c, EC 2.4.1.245
   D-Glucose + NDP-alpha-D-glucoses <=> TRHL + Nucleoside-Diphosphates  (cytosol)

trehalose biosynthesis VII
1. RXN-9613 (rxn25702_c)
   (2R,3S,4R,5R)-2,3,4,5,6-pentahydroxyhexanal + UDP-GLUCOSE <=> UDP + TRHL  (cytosol)
2. rxn44034_c
   UDP-glucose + D-Glucose <=> UDP + TRHL  (cytosol)

gramicidin S biosynthesis
1. RXN-9677 (rxn25765_c)
   4 ATP + Ornithine + L-Leucine + L-Proline + L-Valine + (3R)-3-amino-4-phenylbutan-2-one-[NRPS-pcp] <=> 4 PPi + 4 AMP + 8 H+ + 5-amino-2-(2-{[1-(2-amino-3-phenylpropanoyl)pyrrolidin-2-yl]formamido}-3-methylbutanamido)-N-(5-methyl-2-oxohexan-3-yl)pentanamide-[acp]  (cytosol)

capsiconiate biosynthesis
1. RXN-9719 (rxn25787_c)
   H+ + Coniferol + (E)-8-methyl-6-nonenoate <=> H2O + capsiconiate  (cytosol)

ethanedisulfonate degradation
1. RXN-9734 (rxn25794_c)
   NADH + O2 + H+ + EDS => H2O + NAD + Sulfite + Sulfoacetaldehyde  (cytosol)

methylthiopropanonate degradation II (demethylation)
1. RXN-9738 (rxn25796_c)
   Tetrahydrofolate + 3-Methylthiopropionate <=> 5-Methyltetrahydrofolate + 3-mercaptopropanoate  (cytosol)

dimethyl sulfoxide degradation
1. RXN-9739 (rxn25797_c), EC 1.6.98.-
   NADH + H+ + DMSO => H2O + NAD + Methyl sulfide  (cytosol)
2. RXN-9739 (rxn25798_c), EC 1.6.98.-
   NADH + H+ + DMSO => H2O + NAD + Methyl sulfide  (cytosol)

dimethylsulfoniopropanoate biosynthesis III (algae)
1. RXN-9754 (rxn25814_c)
   H+ + (2R)-2-hydroxy-4-(methylsulfanyl)butanoate + Methylated-methyl-acceptors <=> (2R)-4-(dimethylsulfaniumyl)-2-hydroxybutanoate + Demethylated-methyl-acceptors  (cytosol)
2. RXN-9755 (rxn25816_c)
   H2O + (2R)-4-(dimethylsulfaniumyl)-2-hydroxybutanoate => CO2 + 4 H+ + DMSP  (cytosol)

dimethylsulfoniopropanoate biosynthesis II (Spartina)
1. RXN-9756 (rxn25817_c)
   H+ + S-Methyl-L-methionine => CO2 + (3-aminopropyl)dimethylsulfanium  (cytosol)
2. RXN-9757 (rxn25818_c)
   H2O + O2 + (3-aminopropyl)dimethylsulfanium => NH3 + H2O2 + 3-dimethylsulfoniopropanal  (cytosol)

dimethyl sulfide degradation III (oxidation)
1. Ddh (gene name) (rxn25825_c), EC 1.8.2.4
   H2O + Methyl sulfide + 2 Oxidized-cytochromes-c2 <=> 2 H+ + DMSO + 2 Reduced-cytochromes-c2  (cytosol)

thiazole component of thiamine diphosphate biosynthesis I
1. RXN-9787 (rxn25837_c), EC 2.8.1.7
   L-Cysteine + a [ThiI sulfur-carrier protein]-L-cysteine <=> L-Alanine + a ThiI persulfide  (cytosol)

indigo biosynthesis
1. RXN-9820 (rxn25859_c)
   O2 + 2 Indoxyl => 2 H2O + cystoceva  (cytosol)

1,3-dichlorobenzene degradation
1. RXN-9853 (rxn25893_c)
   NADH + O2 + H+ + 1,3-Dichlorobenzene => NAD + (1R,2S)-3,5-dichlorocyclohexa-3,5-diene-1,2-diol  (cytosol)
2. RXN-9854 (rxn25894_c)
   NAD + (1R,2S)-3,5-dichlorocyclohexa-3,5-diene-1,2-diol <=> NADH + H+ + 3,5-Dichlorocatechol  (cytosol)

4-chloro-2-methylphenoxyacetate degradation
1. RXN-9864 (rxn25896_c), EC 1.14.11.-
   O2 + 2-Oxoglutarate + (2-Methyl-4-chlorophenoxy)acetic acid => CO2 + Succinate + Glyoxalate + 4-Chloro-2-methylphenol  (cytosol)
2. 4-Chloro-2-Methylphenol Hydroxylase (rxn25897_c), EC 1.14.13.20
   NADPH + O2 + H+ + 4-Chloro-2-methylphenol => H2O + NADP + 5-Chloro-3-methylcatechol  (cytosol)

3-chlorocatechol degradation I (ortho)
1. RXN-9867 (rxn25898_c)
   H+ + 2-Chloro-cis,cis-muconate <=> (+)-5-chloromuconolactone  (cytosol)
2. RXN-9894 (rxn25915_c)
   (+)-5-chloromuconolactone <=> H+ + Cl- + trans-4-Carboxymethylenebut-2-en-4-olide  (cytosol)